gimme_rna_output (diCenzo-GC/Tn-Core): Glycolysis / Gluconeogenesis
Organism: an organism or community that the file does not name
18 reactions and 24 genes.
The model file names no subsystems; reactions are grouped by the subsystem or pathway that their identifiers have in BiGG, VMH, KEGG or MetaCyc, so a group may be only a fragment of its pathway.

reaction | equation | compartment | EC | gene rule | PMID
2-Phospho-D-glycerate hydro-lyase | 2-Phospho-D-glycerate -> H2O + Phosphoenolpyruvate | cytosol | 4.2.1.11 | smc01028 | -
alpha-D-Glucose 1-phosphate 1,6-phosphomutase | Glucose-1-phosphate -> D-glucose-6-phosphate | cytosol | 5.4.2.2, 5.4.2.5 | smc03925 | -
alpha-D-Glucose 6-phosphate ketol-isomerase | D-glucose-6-phosphate -> beta-D-Glucose 6-phosphate | cytosol | 5.1.3.15, 5.3.1.9 | smc02163 | -
beta-D-Glucose 6-phosphate ketol-isomerase | beta-D-Glucose 6-phosphate -> D-fructose-6-phosphate | cytosol | 5.3.1.9 | smc02163 | -
alpha-D-Glucose 1-epimerase | D-Glucose -> beta-D-Glucose | cytosol | 5.1.3.3 | smc03798 | -
ATP:D-glucose 6-phosphotransferase | ATP + beta-D-Glucose -> ADP + beta-D-Glucose 6-phosphate | cytosol | 2.7.1.1, 2.7.1.2 | smc02835 | -
Acetaldehyde:NAD+ oxidoreductase | Acetaldehyde + H2O + NAD -> 2 H+ + Acetate + NADH | cytosol | 1.2.1.3, 1.2.1.5 | sma0796 or sma0220 | -
Acetate:CoA ligase (AMP-forming) | H+ + ATP + Acetate + CoA -> Acetyl-CoA + PPi + AMP | cytosol | 6.2.1.1 | smc04093 or smc04095 or smc00741 | -
acetyl-CoA:enzyme N6-(dihydrolipoyl)lysine S-acetyltransferase | Acetyl-CoA + Dihydrolipoamide -> CoA + S-Acetyldihydrolipoamide | cytosol | 2.3.1.12 | smc01032 | -
2-Phospho-D-glycerate 2,3-phosphomutase | 2-Phospho-D-glycerate -> 3-Phosphoglycerate | cytosol | 5.4.2.1, 5.4.2.11, 5.4.2.12 | smc02838 or smc00006 or sma0527 | -
ATP:3-phospho-D-glycerate 1-phosphotransferase | H+ + ATP + 3-Phosphoglycerate -> ADP + 1,3-Bisphospho-D-glycerate | cytosol | 2.7.2.3 | smc03981 | -
D-Glyceraldehyde-3-phosphate:NADP+ oxidoreductase(phosphorylating) | NADPH + 1,3-Bisphospho-D-glycerate -> NADP + Phosphate + Glyceraldehyde3-phosphate | cytosol | 1.2.1.13, 1.2.1.59 | smc03979 | -
D-Glyceraldehyde-3-phosphate:NAD+ oxidoreductase(phosphorylating) | NAD + Phosphate + Glyceraldehyde3-phosphate -> NADH + 1,3-Bisphospho-D-glycerate | cytosol | 1.2.1.12, 1.2.1.59 | smc03979 | -
D-Glyceraldehyde-3-phosphate ketol-isomerase | Glyceraldehyde3-phosphate -> Glycerone-phosphate | cytosol | 5.3.1.1 | smc01614 or smc01023 | -
ATP:pyruvate O2-phosphotransferase | ATP + Pyruvate -> ADP + Phosphoenolpyruvate | cytosol | 2.7.1.40 | smc04005 | -
ATP:oxaloacetate carboxy-lyase (transphosphorylating) | H+ + ATP + Oxaloacetate -> ADP + CO2 + Phosphoenolpyruvate | cytosol | 4.1.1.49 | smc02562 | -
pyruvate:thiamin diphosphate acetaldehydetransferase | H+ + Pyruvate + TPP -> CO2 + 2-Hydroxyethyl-ThPP | cytosol | 1.2.4.1, 2.2.1.6, 4.1.1.1 | (smc01431 and smc01430) or (smc01031 and smc01030) | -
2-(alpha-Hydroxyethyl)thiamine diphosphate:lipoamide | Lipoamide + 2-Hydroxyethyl-ThPP -> TPP + S-Acetyldihydrolipoamide | cytosol | 1.2.4.1 | smc01031 and smc01030 | -

Genes: smc01028, smc03925, smc03798, sma0796, sma0220, smc02163, smc03979, smc01431, smc01430, smc01031, smc01030, smc04093, smc04095, smc00741, smc02835, smc01032, smc02838, smc00006, sma0527, smc04005, smc02562, smc03981, smc01614, smc01023